1334_or_mb1_mdr_rdr_dp_mb2_lib_bz_fix (JorgeAEP/JorgeEspejel_MasterThesis): Glyoxylate Metabolism
Organism: an organism or community that the file does not name
5 reactions and 9 genes.
The model file names no subsystems; reactions are grouped by the subsystem or pathway that their identifiers have in BiGG, VMH, KEGG or MetaCyc, so a group may be only a fragment of its pathway.

1. 4HGLSD, EC 1.2.1.88
   L 4 Hydroxyglutamate semialdehyde + H2O + NAD+ ⇌ L erythro 4 Hydroxyglutamate + 2 H+ + NADH  (cytosol)
   Genes: BIPGIN_01857
   Rhea 31243, 31244; KEGG R05051; MetaNetX MNXR95015

2. Glyoxalate carboligase, EC 4.1.1.47
   2 Glyoxylate + H+ → 2-Hydroxy-3-oxopropanoate + CO2  (cytosol)
   Genes: BIPGIN_00528 or BIPGIN_02091
   Rhea 10136, 10137; KEGG R00013; MetaNetX MNXR100303

3. Glycerate kinase, EC 2.7.1.31
   ATP + (R)-Glycerate → 3-Phospho-D-glycerate + ADP + H+  (cytosol)
   Genes: BIPGIN_01387 or BIPGIN_02090 or BIPGIN_04070
   Rhea 23516, 23517; KEGG R01514; MetaNetX MNXR100328

4. Glycolate dehydrogenase (NAD), EC 1.1.1.26, 1.1.1.29, 1.1.1.79
   Glyoxylate + H+ + NADH → Glycolate + NAD+  (cytosol)
   Genes: BIPGIN_01507 or BIPGIN_03395
   Rhea 18229, 18230; KEGG R00717; MetaNetX MNXR100331

5. Glycolate dehydrogenase (NADP), EC 1.1.1.79
   Glyoxylate + H+ + NADPH → Glycolate + NADP+  (cytosol)
   Genes: BIPGIN_01507 or BIPGIN_02118 or BIPGIN_03395
   Rhea 10992, 10993; KEGG R00465; MetaNetX MNXR100332